Pathway: Alanine, aspartate and glutamate metabolism - Streptococcus suis TL13 (serotype 16)
KEGG pathway ssut00250
Organism: Streptococcus suis TL13 (serotype 16) (Prokaryotes > Bacteria > Bacilli > Streptococcus)
Genes are placed on KEGG's reference pathway by orthology. The organism may not use every step.
Class: Metabolism > Amino acid metabolism

Reactions
  L-Glutamate <=> Ammonia + 2-Oxoglutarate. L-Glutamate + NADP+ + H2O <=> 2-Oxoglutarate + Ammonia + NADPH + H+ (R00248, EC 1.4.1.4). Catalysed by glutamate dehydrogenase (NADP+): gdh (TL13_0277).
  L-Glutamate => L-Glutamine. ATP + L-Glutamate + Ammonia <=> ADP + Orthophosphate + L-Glutamine (R00253, EC 6.3.1.2). Catalysed by glutamine synthetase: glnA (TL13_0205).
  L-Glutamine => Ammonia + L-Glutamate. L-Glutamine + H2O <=> L-Glutamate + Ammonia (R00256, EC 6.3.5.5). Catalysed by carbamoyl-phosphate synthase large subunit: carB (TL13_1021); carbamoyl-phosphate synthase small subunit: carA (TL13_1022).
  L-Glutamine => Carbamoyl phosphate. 2 ATP + L-Glutamine + HCO3- + H2O <=> 2 ADP + Orthophosphate + L-Glutamate + Carbamoyl phosphate (R00575, EC 6.3.5.5). Catalysed by carbamoyl-phosphate synthase large subunit: carB; carbamoyl-phosphate synthase small subunit: carA.
  L-Glutamine => D-Glucosamine 6-phosphate. L-Glutamine + D-Fructose 6-phosphate <=> L-Glutamate + D-Glucosamine 6-phosphate (R00768, EC 2.6.1.16). Catalysed by glutamine---fructose-6-phosphate transaminase (isomerizing): glmS (TL13_1222).
  L-Glutamine => 5-Phosphoribosylamine. 5-Phosphoribosylamine + Diphosphate + L-Glutamate <=> L-Glutamine + 5-Phospho-alpha-D-ribose 1-diphosphate + H2O (R01072, EC 2.4.2.14). Catalysed by amidophosphoribosyltransferase: purF (TL13_0047).
  L-Alanine <=> Pyruvate. L-Alanine + 2-Oxoglutarate <=> Pyruvate + L-Glutamate (R00258, EC 2.6.1.2). Catalysed by alanine-synthesizing transaminase: aspC (TL13_0385).
  L-Aspartate => L-Asparagine. ATP + L-Aspartate + Ammonia <=> AMP + Diphosphate + L-Asparagine (R00483, EC 6.3.1.1). Catalysed by aspartate--ammonia ligase: TL13_0500.
  L-Asparagine => L-Aspartate. L-Asparagine + H2O <=> L-Aspartate + Ammonia (R00485, EC 3.5.1.1). Catalysed by L-asparaginase: TL13_0382.
  L-Asparagine => 2-Oxosuccinamate. L-Asparagine + 2-Oxo acid <=> 2-Oxosuccinamate + L-Amino acid (R01346, EC 2.6.1.14). Catalysed by asparagine---oxo-acid transaminase: aspC (TL13_1171).
  L-Aspartate => N6-(1,2-Dicarboxyethyl)-AMP. GTP + IMP + L-Aspartate <=> GDP + Orthophosphate + N6-(1,2-Dicarboxyethyl)-AMP (R01135, EC 6.3.4.4). Catalysed by adenylosuccinate synthase: purA (TL13_1772).
  N6-(1,2-Dicarboxyethyl)-AMP => Fumarate. N6-(1,2-Dicarboxyethyl)-AMP <=> Fumarate + AMP (R01083, EC 4.3.2.2). Catalysed by adenylosuccinate lyase: purB (TL13_0056).
  L-Aspartate => N-Carbamoyl-L-aspartate. Carbamoyl phosphate + L-Aspartate <=> Orthophosphate + N-Carbamoyl-L-aspartate (R01397, EC 2.1.3.2). Catalysed by aspartate carbamoyltransferase catalytic subunit: pyrB (TL13_1023).
  L-Aspartate => N-(L-Arginino)succinate. ATP + L-Citrulline + L-Aspartate <=> AMP + Diphosphate + N-(L-Arginino)succinate (R01954, EC 6.3.4.5). Catalysed by argininosuccinate synthase: argG (TL13_1822).
  N-(L-Arginino)succinate => Fumarate. N-(L-Arginino)succinate <=> Fumarate + L-Arginine (R01086, EC 4.3.2.1). Catalysed by argininosuccinate lyase: argH (TL13_1821).

Compounds on the reference map, across all species
Ammonia; Pyruvate; L-Glutamate; 2-Oxoglutarate; Oxaloacetate; L-Alanine; Succinate; L-Aspartate; L-Glutamine; Fumarate; L-Asparagine; Citrate; Carbamoyl phosphate; Succinate semialdehyde; 4-Aminobutanoate; D-Glucosamine 6-phosphate; D-Aspartate; N-Carbamoyl-L-aspartate; 2-Oxoglutaramate; N-Acetyl-L-aspartate; 2-Oxosuccinamate; 5-Phosphoribosylamine; N-(L-Arginino)succinate; N6-(1,2-Dicarboxyethyl)-AMP; (S)-1-Pyrroline-5-carboxylate; N-Acetylaspartylglutamate; beta-Citryl-L-glutamate; N-Acetylaspartylglutamylglutamate

Related pathways
  Glycolysis / Gluconeogenesis; Citrate cycle (TCA cycle); Arginine biosynthesis; Purine metabolism; Pyrimidine metabolism; Glycine, serine and threonine metabolism; Monobactam biosynthesis; Lysine biosynthesis; Arginine and proline metabolism; Cyanoamino acid metabolism; D-Amino acid metabolism; Glutathione metabolism; Amino sugar and nucleotide sugar metabolism; Pyruvate metabolism; Glyoxylate and dicarboxylate metabolism; Butanoate metabolism; C5-Branched dibasic acid metabolism; Nicotinate and nicotinamide metabolism; Pantothenate and CoA biosynthesis; Nitrogen metabolism
